# Cardiolipin Biosynthesis CL(18:3(9Z,12Z,15Z)/20:0/20:0/20:0) (SMP0082128, PW083144)

Organism: Arabidopsis thaliana
Category: Metabolite Pathway / Metabolic

## Description
Cardiolipin (CL) is an important component of the inner mitochondrial membrane, and it is essential for the optimal function of numerous enzymes that are involved in mitochondrial energy metabolism (Wikipedia). Cardiolipin biosynthesis occurs mainly in the mitochondria. All membrane-localized enzymes are coloured dark green in the image. First, dihydroxyacetone phosphate (or glycerone phosphate) from glycolysis is used by the chloroplastic enzyme glycerol-3-phosphate dehydrogenase [NAD(+)] to synthesize sn-glycerol 3-phosphate. Second, the mitochondrial enzyme glycerol-3-phosphate acyltransferase esterifies an acyl-group to the sn-1 position of sn-glycerol 3-phosphate to form 1-acyl-sn-glycerol 3-phosphate (lysophosphatidic acid or LPA). Third, the enzyme 1-acyl-sn-glycerol-3-phosphate acyltransferase converts LPA into phosphatidic acid (PA or 1,2-diacyl-sn-glycerol 3-phosphate) by esterifying an acyl-group to the sn-2 position of the glycerol backbone. PA is then transferred to the inner mitochondrial membrane to continue cardiolipin synthesis. Fourth, magnesium-dependent phosphatidate cytidylyltransferase catalyzes the conversion of PA into CDP-diacylglycerol. Fifth, CDP-diacylglycerol--glycerol-3-phosphate 3-phosphatidyltransferase synthesizes phosphatidylglycerophosphate (PGP). Sixth, phosphatidylglycerophosphatase and protein-tyrosine phosphatase dephosphorylates PGP to form phosphatidylglycerol (PG). Last, cardiolipin synthase catalyzes the synthesis of cardiolipin by transferring a phosphatidyl group from a second CDP-diacylglycerol to PG. It requires a divalent metal cation cofactor.

## Steps
1. NADH + Dihydroxyacetone phosphate + Hydrogen Ion => NAD + Glycerol 3-phosphate; catalyst: Glycerol-3-phosphate dehydrogenase [NAD(+)], chloroplastic (DHAPRD)
2. alpha-Linolenoyl-CoA + Glycerol 3-phosphate => Coenzyme A + LPA(18:3(9Z,12Z,15Z)/0:0); catalyst: glycerol-3-phosphate acyltransferase 1 (GPAT1)
3. Eicosanoyl-CoA + LPA(18:3(9Z,12Z,15Z)/0:0) => Coenzyme A + PA(18:3(9Z,12Z,15Z)/20:0); catalyst: 1-acyl-sn-glycerol-3-phosphate acyltransferase 3 (LPAT3)
4. Transport: PA(18:3(9Z,12Z,15Z)/20:0) [Mitochondrial Outer Membrane] => PA(18:3(9Z,12Z,15Z)/20:0) [Mitochondrial Inner Membrane]
5. PA(18:3(9Z,12Z,15Z)/20:0) + Cytidine triphosphate => CDP-DG(18:3(9Z,12Z,15Z)/20:0) + Pyrophosphate; catalyst: Phosphatidate cytidylyltransferase 1 (CDS1); EC 2.7.7.41
6. CDP-DG(18:3(9Z,12Z,15Z)/20:0) + Glycerol 3-phosphate => Cytidine monophosphate + PGP(18:3(9Z,12Z,15Z)/20:0); catalyst: CDP-diacylglycerol--glycerol-3-phosphate 3-phosphatidyltransferase 1, chloroplastic (PGP1); EC 2.7.8.5
7. Water + PGP(18:3(9Z,12Z,15Z)/20:0) => PG(18:3(9Z,12Z,15Z)/20:0) + Phosphate; catalyst: Putative dual specificity protein phosphatase DSP8 (AT2G35680)
8. CDP-DG(20:0/20:0) + PG(18:3(9Z,12Z,15Z)/20:0) => Cytidine monophosphate + CL(18:3(9Z,12Z,15Z)/20:0/20:0/20:0); catalyst: Cardiolipin synthase (CMP-forming), mitochondrial (CLS)

## Linked pathways
Glycolysis via Dihydroxyacetone phosphate

## Proteins
Cardiolipin synthase (CMP-forming), mitochondrial (CLS, Q93YW7); Phosphatidate cytidylyltransferase 1 (CDS1, O04928); 1-acyl-sn-glycerol-3-phosphate acyltransferase 3 (LPAT3, Q9SYC8); Putative dual specificity protein phosphatase DSP8 (AT2G35680, Q9ZQP1); glycerol-3-phosphate acyltransferase 1 (GPAT1, Q9SHJ5); CDP-diacylglycerol--glycerol-3-phosphate 3-phosphatidyltransferase 1, chloroplastic (PGP1, O80952); Glycerol-3-phosphate dehydrogenase [NAD(+)] 1, chloroplastic (DHAPRD, Q9SCX9)

## Metabolites
CDP-DG(18:3(9Z,12Z,15Z)/20:0); CDP-DG(20:0/20:0); CL(18:3(9Z,12Z,15Z)/20:0/20:0/20:0); Coenzyme A; Cytidine monophosphate; Cytidine triphosphate; Dihydroxyacetone phosphate; Eicosanoyl-CoA; Glycerol 3-phosphate; Hydrogen Ion; LPA(18:3(9Z,12Z,15Z)/0:0); NAD; NADH; PA(18:3(9Z,12Z,15Z)/20:0); PG(18:3(9Z,12Z,15Z)/20:0); PGP(18:3(9Z,12Z,15Z)/20:0); Phosphate; Pyrophosphate; Water; alpha-Linolenoyl-CoA

## References
PMID 22409430, PMID 22303259, PMID 9628582, PMID 27862469, PMID 14593172, PMID 12897259, PMID 11130712, PMID 14993207, PMID 9085581, PMID 12068104, PMID 10617197